De Novo Triacylglycerol Biosynthesis TG(15:0/16:0/18:4(6Z,9Z,12Z,15Z)) (SMP0088791, PW089810)

Organism: Rattus norvegicus
Category: Metabolic
Propagated by homology from PW017870

Reactions
1. NADH + Dihydroxyacetone phosphate + Hydrogen Ion => NAD + Glycerol 3-phosphate; enzyme: Glycerol-3-phosphate dehydrogenase [NAD(+)], cytoplasmic (Gpd1l)
2. Pentadecanoyl-CoA + Glycerol 3-phosphate => Coenzyme A + LPA(15:0/0:0); enzyme: Glycerol-3-phosphate acyltransferase 2, mitochondrial (Gpat2)
3. Transport: LPA(15:0/0:0) [Mitochondrial Outer Membrane] => LPA(15:0/0:0) [Endoplasmic Reticulum Membrane]
4. Palmityl-CoA + LPA(15:0/0:0) => Coenzyme A + PA(15:0/16:0); enzyme: 1-acylglycerol-3-phosphate O-acyltransferase 1
5. Water + PA(15:0/16:0) => DG(15:0/16:0/0:0) + Phosphate; enzyme: Lipin 2
6. DG(15:0/16:0/0:0) + Stearidonoyl-CoA => Coenzyme A + TG(15:0/16:0/18:4(6Z,9Z,12Z,15Z)); enzyme: Diacylglycerol O-acyltransferase (Dgat1)

Linked pathways
Glycolysis via Dihydroxyacetone phosphate

Proteins
Glycerol-3-phosphate dehydrogenase [NAD(+)] (Gpd1l, D3ZAP9); Glycerol-3-phosphate acyltransferase 2, mitochondrial (Gpat2, D3ZI76); 1-acylglycerol-3-phosphate O-acyltransferase 1; Lipin 2; Diacylglycerol O-acyltransferase 1 (Dgat1, Q9ERM3)

Metabolites
Coenzyme A; DG(15:0/16:0/0:0); Dihydroxyacetone phosphate; Glycerol 3-phosphate; Hydrogen Ion; LPA(15:0/0:0); NAD; NADH; PA(15:0/16:0); Palmityl-CoA; Pentadecanoyl-CoA; Phosphate; Stearidonoyl-CoA; TG(15:0/16:0/18:4(6Z,9Z,12Z,15Z)); Water

Description
A triglyceride (TG, triacylglycerol, TAG, or triacylglyceride) is an ester derived from glycerol and three fatty acids. Triglycerides are the main constituents of body fat in humans and other animals, as well as vegetable fat. They are also present in the blood to enable the bidirectional transference of adipose fat and blood glucose from the liver, and are a major component of human skin oils (Wikipedia). De novo biosynthesis of triglycerides is also known as the phosphatidic acid pathway, and it is mainly associated with the liver and adipose tissue. All membrane-localized enzymes are coloured dark green in the image. First, dihydroxyacetone phosphate (or glycerone phosphate) from glycolysis is used by the cytosolic enzyme glycerol-3-phosphate dehydrogenase [NAD(+)] to synthesize sn-glycerol 3-phosphate. Second, the mitochondrial outer membrane enzyme glycerol-3-phosphate acyltransferase esterifies an acyl-group to the sn-1 position of sn-glycerol 3-phosphate to form 1-acyl-sn-glycerol 3-phosphate (lysophosphatidic acid or LPA). The next three steps are localized to the endoplasmic reticulum membrane. The enzyme 1-acyl-sn-glycerol-3-phosphate acyltransferase converts LPA into phosphatidic acid (1,2-diacyl-sn-glycerol 3-phosphate) by esterifying an acyl-group to the sn-2 position of the glycerol backbone. Next, magnesium-dependent phosphatidate phosphatase catalyzes the conversion of phosphatidic acid into diacylglycerol. Last, the enzyme diacylglycerol O-acyltransferase synthesizes triacylglycerol from diacylglycerol and a fatty acyl-CoA.